Path2Models BMID000000141539: Purine metabolism
Organism: Desulfurococcus kamchatkensis (strain 1221n / DSM 18924)
52 reactions and 83 genes.
The model assigns no subsystems; reactions are grouped by the KEGG pathway of their KEGG reaction, so a group may be only a fragment of its pathway. Arrows are two-way because the pipeline did not curate directions.

1. ATP:pyruvate 2-O-phosphotransferase, EC 2.7.1.40
   pyruvate + ATP <-> H(+) + ADP + phosphoenolpyruvate  (intracellular)
   Genes: pyk [DKAM_1243] or ppsA [DKAM_0631] or MetaCyc_GHYH_1280_MONOMER
   KEGG R00200

2. GTP:pyruvate 2-O-phosphotransferase, EC 2.7.1.40
   H(+) + pyruvate + GTP <-> H(+) + GDP(2-) + phosphoenolpyruvate  (intracellular)
   Genes: pyk [DKAM_1243]
   KEGG R00430

3. IMP:L-aspartate ligase (GDP-forming), EC 6.3.4.4
   H(+) + IMP(2-) + L-aspartate(1-) + GTP <-> 2 H(+) + GDP(2-) + N(6)-(1,2-dicarboxylatoethyl)-AMP(4-) + phosphate  (intracellular)
   Genes: DKAM_RS02470 [DKAM_0518] or MetaCyc_GHYH_524_MONOMER
   KEGG R01135

4. N6-(1,2-dicarboxyethyl)AMP AMP-lyase (fumarate-forming), EC 4.3.2.2
   AMP + fumarate(2-) <-> N(6)-(1,2-dicarboxylatoethyl)-AMP(4-)  (intracellular)
   Genes: purB [DKAM_0530] or MetaCyc_GHYH_536_MONOMER
   KEGG R01083

5. ATP:GDP phosphotransferase, EC 2.7.4.6, 2.7.4.8
   H(+) + GTP + ADP <-> ATP + GDP(2-)  (intracellular)
   Genes: pyk [DKAM_1243]
   KEGG R00330

6. GTP phosphohydrolase, EC 3.6.1.15, 3.6.1.3, 3.6.1.5, 3.6.5.-, 3.6.5.1, 3.6.5.2, 3.6.5.3, 3.6.5.4, 3.6.5.5, 3.6.5.6, 3.6.5.n1
   H(+) + H2O + GTP <-> H(+) + GDP(2-) + phosphate  (intracellular)
   Genes: MetaCyc_GHYH_282_MONOMER or MetaCyc_GHYH_549_MONOMER
   KEGG R00335

7. dGTP:pyruvate 2-O-phosphotransferase, EC 2.7.1.40
   pyruvate + dGTP(3-) <-> H(+) + dGDP + phosphoenolpyruvate  (intracellular)
   Genes: pyk [DKAM_1243]
   KEGG R01858

8. ATP:dGDP phosphotransferase, EC 2.7.4.6
   H(+) + ATP + dGDP <-> dGTP(3-) + ADP  (intracellular)
   Genes: pyk [DKAM_1243]
   KEGG R01857

9. 2'-Deoxyguanosine 5'-triphosphate:oxydized-thioredoxin 2'-oxidoreductase, EC 1.17.4.2
   thioredoxin + GTP <-> thioredoxin disulfide + H2O + dGTP(3-)  (intracellular)
   Genes: DKAM_RS05400 [DKAM_1118]
   KEGG R02020

10. Deoxyguanosine 5'-triphosphate:DNA deoxynucleotidyltransferase (DNA-directed), EC 2.7.7.7
   diphosphate(3-) + DNA <-> dGTP(3-) + DNA  (intracellular)
   Genes: DKAM_RS04245 [DKAM_0898] or DKAM_RS06300 [DKAM_1295] or DKAM_RS06380 [DKAM_1314]
   KEGG R00376

11. 2'-Deoxyguanosine 5'-triphosphate diphosphohydrolase, EC 3.5.4.25, 3.6.1.-, 3.6.1.19, 3.6.1.23, 3.6.1.55, 3.6.1.56
   H2O + dGTP(3-) <-> H(+) + diphosphate(3-) + dGMP(2-)  (intracellular)
   Genes: rdgB [DKAM_1339]
   KEGG R01855

12. 5-phosphoribosylamine:diphosphate phospho-alpha-D-ribosyltransferase (glutamate-amidating), EC 2.4.2.14
   H2O + L-glutamine zwitterion + 5-phosphoribosyl diphosphate <-> diphosphate(3-) + 5-phosphonato-D-ribosylaminium(1-) + L-glutamate  (intracellular)
   Genes: purF [DKAM_0523] or DKAM_RS02500 [DKAM_0524] or MetaCyc_GHYH_529_MONOMER or MetaCyc_GHYH_530_MONOMER
   KEGG R01072

13. Xanthosine-5'-phosphate:L-glutamine amido-ligase (AMP-forming), EC 6.3.4.1, 6.3.5.2
   H2O + 5'-xanthylate(2-) + ATP + L-glutamine zwitterion <-> 2 H(+) + diphosphate(3-) + GMP(3-) + AMP + L-glutamate  (intracellular)
   Genes: guaA [DKAM_0479] or MetaCyc_GHYH_485_MONOMER or MetaCyc_GHYH_487_MONOMER
   KEGG R01231

14. 5'-Phosphoribosylformylglycinamide:L-glutamine amido-ligase (ADP-forming), EC 6.3.5.3
   H2O + ATP + L-glutamine zwitterion + N(2)-formyl-N(1)-(5-phospho-D-ribosyl)glycinamide(2-) <-> H(+) + 2-(Formamido)-N1-(5-prime-phosphoribosyl)acetamidine + ADP + L-glutamate + phosphate  (intracellular)
   Genes: purQ [DKAM_0521] or purL [DKAM_0522] or MetaCyc_GHYH_526_MONOMER or MetaCyc_GHYH_527_MONOMER or MetaCyc_GHYH_528_MONOMER
   KEGG R04463

15. 2-(Formamido)-N1-(5-phosphoribosyl)acetamidine cyclo-ligase (ADP-forming), EC 6.3.3.1
   H(+) + ATP + 2-(Formamido)-N1-(5-prime-phosphoribosyl)acetamidine <-> H(+) + 5-amino-1-(5-phosphonato-D-ribosyl)imidazol-3-ium + ADP + phosphate  (intracellular)
   Genes: DKAM_RS02520 [DKAM_0528] or MetaCyc_GHYH_534_MONOMER
   KEGG R04208

16. 1-(5-phospho-D-ribosyl)-5-amino-4-imidazolecarboxylate carboxy-lyase, EC 4.1.1.21
   2 H(+) + 5-amino-1-(5-phosphonato-D-ribosyl)imidazole-4-carboxylate <-> CO(2) + 5-amino-1-(5-phosphonato-D-ribosyl)imidazol-3-ium  (intracellular)
   Genes: MetaCyc_GHYH_533_MONOMER
   KEGG R04209

17. ATP:carbamate phosphotransferase, EC 2.7.2.2
   2 H(+) + carbamoyl phosphate(2-) + ADP <-> CO(2) + NH4(+) + ATP  (intracellular)
   Genes: arcC [DKAM_0008] or MetaCyc_GHYH_8_MONOMER
   KEGG R00150

18. Adenine aminohydrolase, EC 3.5.4.2
   H(+) + adenine + H2O <-> NH4(+) + hypoxanthine  (intracellular)
   Genes: ade [DKAM_0242] or MetaCyc_GHYH_246_MONOMER
   KEGG R01244

19. IMP:diphosphate phospho-D-ribosyltransferase, EC 2.4.2.8
   hypoxanthine + 5-phosphoribosyl diphosphate <-> diphosphate(3-) + IMP(2-)  (intracellular)
   KEGG R01132

20. Inosine 5'-triphosphate pyrophosphohydrolase, EC 3.6.1.-, 3.6.1.19, 3.6.1.8
   H2O + ITP(3-) <-> H(+) + diphosphate(3-) + IMP(2-)  (intracellular)
   Genes: rdgB [DKAM_1339]
   KEGG R00720

21. ATP diphosphate-lyase (cyclizing; 3',5'-cyclic-AMP-forming), EC 4.6.1.1
   ATP <-> diphosphate(3-) + 3',5'-cyclic AMP(1-)  (intracellular)
   Genes: cyaB [DKAM_0982] or MetaCyc_GHYH_1000_MONOMER
   KEGG R00089

22. ATP:polynucleotide adenylyltransferase, EC 2.7.7.19, 2.7.7.48, 2.7.7.6
   ATP + A 3'-phosphopolynucleotide <-> diphosphate(3-) + A 3'-phosphopolynucleotide  (intracellular)
   Genes: DKAM_RS00270 [DKAM_0054] or DKAM_RS04960 [DKAM_1034] or DKAM_RS06135 [DKAM_1260] or spt4 [DKAM_1344] or DKAM_RS06545 [DKAM_1345] or DKAM_RS06610 [DKAM_1359] or DKAM_RS06630 [DKAM_1363] or rpoA2 [DKAM_1373] or DKAM_RS06690 [DKAM_1374] or DKAM_RS06695 [DKAM_1375] or DKAM_RS06700 [DKAM_1376] or DKAM_RS06870 [DKAM_1407] or DKAM_RS06920 [DKAM_1416] or DKAM_RS06085 [DKAM_1249] or DKAM_RS06925 [DKAM_1418]
   KEGG R00435

23. GTP:RNA guanylyltransferase (DNA-directed), EC 2.7.7.48, 2.7.7.6
   A 3'-phosphopolynucleotide + GTP <-> diphosphate(3-) + A 3'-phosphopolynucleotide  (intracellular)
   Genes: DKAM_RS00270 [DKAM_0054] or DKAM_RS04960 [DKAM_1034] or DKAM_RS06135 [DKAM_1260] or spt4 [DKAM_1344] or DKAM_RS06545 [DKAM_1345] or DKAM_RS06610 [DKAM_1359] or DKAM_RS06630 [DKAM_1363] or rpoA2 [DKAM_1373] or DKAM_RS06690 [DKAM_1374] or DKAM_RS06695 [DKAM_1375] or DKAM_RS06700 [DKAM_1376] or DKAM_RS06870 [DKAM_1407] or DKAM_RS06920 [DKAM_1416] or DKAM_RS06085 [DKAM_1249] or DKAM_RS06925 [DKAM_1418]
   KEGG R00441

24. Deoxyadenosine 5'-triphosphate:DNA deoxynucleotidyltransferase (DNA-directed), EC 2.7.7.7
   diphosphate(3-) + DNA <-> dATP + DNA  (intracellular)
   Genes: DKAM_RS04245 [DKAM_0898] or DKAM_RS06300 [DKAM_1295] or DKAM_RS06380 [DKAM_1314]
   KEGG R00375

25. 2'-Deoxyadenosine 5'-triphosphate:oxydized-thioredoxin 2'-oxidoreductase, EC 1.17.4.2
   thioredoxin + ATP <-> thioredoxin disulfide + H2O + dATP  (intracellular)
   Genes: DKAM_RS05400 [DKAM_1118]
   KEGG R02014

26. dATP:pyruvate 2-O-phosphotransferase, EC 2.7.1.40
   pyruvate + dATP <-> H(+) + dADP + phosphoenolpyruvate  (intracellular)
   Genes: pyk [DKAM_1243]
   KEGG R01138

27. ATP:dAMP phosphotransferase, EC 2.7.4.11, 2.7.4.3
   dADP + ADP <-> ATP + dAMP  (intracellular)
   Genes: DKAM_RS04285 [DKAM_0908]
   KEGG R01547

28. ATP:dADP phosphotransferase, EC 2.7.4.6
   ATP + dADP <-> dATP + ADP  (intracellular)
   Genes: pyk [DKAM_1243]
   KEGG R01137

29. 2'-Deoxyadenosine 5'-diphosphate:oxidized-thioredoxin 2'-oxidoreductase, EC 1.17.4.1
   thioredoxin + ADP <-> thioredoxin disulfide + H2O + dADP  (intracellular)
   KEGG R02017

30. AMP:diphosphate phospho-D-ribosyltransferase, EC 2.4.2.7, 2.4.2.8
   adenine + 5-phosphoribosyl diphosphate <-> diphosphate(3-) + AMP  (intracellular)
   Genes: DKAM_RS05965 [DKAM_1227] or MetaCyc_GHYH_538_MONOMER
   KEGG R00190

31. Xanthosine-5'-phosphate:ammonia ligase (AMP-forming), EC 6.3.4.1, 6.3.5.2
   2 H(+) + diphosphate(3-) + GMP(3-) + AMP <-> NH4(+) + 5'-xanthylate(2-) + ATP  (intracellular)
   Genes: guaA [DKAM_0479] or MetaCyc_GHYH_485_MONOMER
   KEGG R01230

32. XTP pyrophosphohydrolase, EC 3.6.1.-, 3.6.1.19
   H(+) + diphosphate(3-) + 5'-xanthylate(2-) <-> XTP(3-) + H2O  (intracellular)
   Genes: rdgB [DKAM_1339]
   KEGG R02720

33. GTP diphosphohydrolase (diphosphate-forming), EC 3.5.4.25, 3.6.1.19, 3.6.1.55, 3.6.1.8, 3.6.1.9
   H2O + GTP <-> H(+) + diphosphate(3-) + GMP(3-)  (intracellular)
   Genes: rdgB [DKAM_1339]
   KEGG R00426

34. GMP:diphosphate 5-phospho-alpha-D-ribosyltransferase, EC 2.4.2.22, 2.4.2.7, 2.4.2.8
   guanine + 5-phosphoribosyl diphosphate <-> diphosphate(3-) + GMP(3-)  (intracellular)
   Genes: DKAM_RS05965 [DKAM_1227]
   KEGG R01229

35. 2'-Deoxyinosine-5'-triphosphate pyrophosphohydrolase, EC 3.6.1.-, 3.6.1.19
   dITP + H2O <-> H(+) + diphosphate(3-) + dIMP  (intracellular)
   Genes: rdgB [DKAM_1339]
   KEGG R03531

36. GTP diphosphate-lyase (cyclizing; 3',5'-cyclic-GMP-forming), EC 4.6.1.1, 4.6.1.2
   diphosphate(3-) + 3',5'-cyclic GMP(1-) <-> GTP  (intracellular)
   Genes: cyaB [DKAM_0982]
   KEGG R00434

37. 1-(5'-Phosphoribosyl)-5-amino-4-imidazolecarboxamide:pyrophosphate phosphoribosyltransferase, EC 2.4.2.7
   5-phosphoribosyl diphosphate + 5-amino-4-imidazolecarboxyamide <-> diphosphate(3-) + 5-amino-1-(5-phospho-D-ribosyl)imidazole-4-carboxamide(2-)  (intracellular)
   Genes: DKAM_RS05965 [DKAM_1227]
   KEGG R04378

38. 1-(5'-Phosphoribosyl)-5-amino-4-(N-succinocarboxamide)-imidazole AMP-lyase, EC 4.3.2.2
   (2S)-2-[5-amino-1-(5-O-phosphonato-beta-D-ribosyl)imidazole-4-carboxamido]succinate <-> 5-amino-1-(5-phospho-D-ribosyl)imidazole-4-carboxamide(2-) + fumarate(2-)  (intracellular)
   Genes: purB [DKAM_0530] or MetaCyc_GHYH_536_MONOMER
   KEGG R04559

39. 5-formaminoimidazole-4-carboxamide-1-beta-D-ribofuranosyl 5'-monophosphate synthetase, EC 6.3.4.-
   ATP + 5-amino-1-(5-phospho-D-ribosyl)imidazole-4-carboxamide(2-) + formate <-> 5-formamido-1-(5-phospho-D-ribosyl)imidazole-4-carboxamide(2-) + ADP + phosphate  (intracellular)
   Genes: DKAM_RS02525 [DKAM_0529] or DKAM_RS02535 [DKAM_0531] or MetaCyc_GHYH_537_MONOMER
   KEGG R06975

40. 10-Formyltetrahydrofolate:5'-phosphoribosyl-5-amino-4-imidazolecarboxamide formyltransferase, EC 2.1.2.3
   10-formyltetrahydrofolate(2-) + 5-amino-1-(5-phospho-D-ribosyl)imidazole-4-carboxamide(2-) <-> 5-formamido-1-(5-phospho-D-ribosyl)imidazole-4-carboxamide(2-) + (6S)-5,6,7,8-tetrahydrofolate  (intracellular)
   Genes: DKAM_RS02525 [DKAM_0529] or DKAM_RS02535 [DKAM_0531] or purT [DKAM_0526]
   KEGG R04560

41. 10-Formyltetrahydrofolate:5'-phosphoribosylglycinamide formyltransferase, EC 2.1.2.2
   H(+) + N(2)-formyl-N(1)-(5-phospho-D-ribosyl)glycinamide(2-) + (6S)-5,6,7,8-tetrahydrofolate <-> 10-formyltetrahydrofolate(2-) + N(1)-(5-phospho-D-ribosyl)glycinamide(1-)  (intracellular)
   Genes: purT [DKAM_0526]
   KEGG R04325

42. 5-Phospho-D-ribosylamine:glycine ligase (ADP-forming), EC 6.3.4.13
   H(+) + N(1)-(5-phospho-D-ribosyl)glycinamide(1-) + ADP + phosphate <-> glycine + ATP + 5-phosphonato-D-ribosylaminium(1-)  (intracellular)
   Genes: purD [DKAM_0525] or MetaCyc_GHYH_531_MONOMER
   KEGG R04144

43. ATP:D-ribose-5-phosphate diphosphotransferase, EC 2.7.6.1
   H(+) + AMP + 5-phosphoribosyl diphosphate <-> ATP + D-ribose 5-phosphate  (intracellular)
   Genes: prs [DKAM_0540] or MetaCyc_GHYH_547_MONOMER
   KEGG R01049

44. D-Ribose 1,5-phosphomutase, EC 5.4.2.2, 5.4.2.7
   alpha-D-ribose 1-phosphate(2-) <-> D-ribose 5-phosphate  (intracellular)
   Genes: glmM [DKAM_0012]
   KEGG R01057

45. ADP-ribose ribophosphohydrolase, EC 3.6.1.-, 3.6.1.13, 3.6.1.21, 3.6.1.53
   H2O + ADP-D-ribose <-> 2 H(+) + AMP + D-ribose 5-phosphate  (intracellular)
   Genes: DKAM_RS04700 [DKAM_0987] or MetaCyc_GHYH_758_MONOMER or MetaCyc_GHYH_1005_MONOMER
   KEGG R01054

46. 1-(5-Phosphoribosyl)-5-amino-4-carboxyimidazole:L-aspartate ligase (ADP-forming), EC 6.3.2.6
   H(+) + (2S)-2-[5-amino-1-(5-O-phosphonato-beta-D-ribosyl)imidazole-4-carboxamido]succinate + ADP + phosphate <-> ATP + L-aspartate(1-) + 5-amino-1-(5-phosphonato-D-ribosyl)imidazole-4-carboxylate  (intracellular)
   Genes: DKAM_RS02475 [DKAM_0519] or MetaCyc_GHYH_525_MONOMER
   KEGG R04591

47. 5-carboxyamino-1-(5-phospho-D-ribosyl)imidazole carboxymutase, EC 5.4.99.18
   5-amino-1-(5-phosphonato-D-ribosyl)imidazole-4-carboxylate <-> 5-carboxylatoamino-1-(5-O-phosphonato-D-ribosyl)imidazole(3-)  (intracellular)
   Genes: purE [DKAM_0527]
   KEGG R07405

48. ATP:AMP phosphotransferase, EC 2.7.4.3
   AMP + ATP <-> 2 ADP  (intracellular)
   Genes: DKAM_RS04285 [DKAM_0908] or MetaCyc_GHYH_918_MONOMER
   KEGG R00127

49. ATP phosphohydrolase, EC 3.6.3.6
   H2O + ATP <-> H(+) + ADP + phosphate  (intracellular)
   Genes: DKAM_RS03835 [DKAM_0812] or DKAM_RS04710 [DKAM_0989] or DKAM_RS04725 [DKAM_0992] or DKAM_RS04730 [DKAM_0993] or DKAM_RS04735 [DKAM_0994] or DKAM_RS04750 [DKAM_0997] or DKAM_RS04755 [DKAM_0998] or MetaCyc_GHYH_601_MONOMER or MetaCyc_GHYH_641_MONOMER or MetaCyc_GHYH_674_MONOMER or MetaCyc_GHYH_1206_MONOMER or MetaCyc_GHYH_1447_MONOMER
   KEGG R00086

50. ATP:ADP phosphatransferase, EC 2.4.2.12, 2.7.4.6, 3.6.4.10
   ATP + ADP <-> ATP + ADP  (intracellular)
   Genes: pyk [DKAM_1243]
   KEGG R00124

51. Allantoin amidohydrolase, EC 3.5.2.5
   H2O + Allantoin <-> H(+) + allantoate  (intracellular)
   Genes: MetaCyc_GHYH_749_MONOMER
   KEGG R02424, R02425

52. Adenosine:phosphate alpha-D-ribosyltransferase, EC 2.4.2.1, 2.4.2.28
   adenosine + phosphate <-> adenine + alpha-D-ribose 1-phosphate(2-)  (intracellular)
   Genes: MetaCyc_GHYH_811_MONOMER
   KEGG R01561

Genes: pyk, ppsA, MetaCyc_GHYH_1280_MONOMER, prs, MetaCyc_GHYH_547_MONOMER, glmM, purF, DKAM_RS02500, MetaCyc_GHYH_529_MONOMER, MetaCyc_GHYH_530_MONOMER, purD, MetaCyc_GHYH_531_MONOMER, purT, DKAM_RS02520, MetaCyc_GHYH_534_MONOMER, purB, MetaCyc_GHYH_536_MONOMER, DKAM_RS02475, MetaCyc_GHYH_525_MONOMER, cyaB, MetaCyc_GHYH_1000_MONOMER, DKAM_RS00270, DKAM_RS04960, DKAM_RS06135, spt4, DKAM_RS06545, DKAM_RS06610, DKAM_RS06630, rpoA2, DKAM_RS06690, DKAM_RS06695, DKAM_RS06700, DKAM_RS06870, DKAM_RS06920, DKAM_RS06085, DKAM_RS06925, DKAM_RS05400, DKAM_RS04245, DKAM_RS06300, DKAM_RS06380, DKAM_RS04285, MetaCyc_GHYH_918_MONOMER, DKAM_RS02470, MetaCyc_GHYH_524_MONOMER, DKAM_RS05965, MetaCyc_GHYH_538_MONOMER, ade, MetaCyc_GHYH_246_MONOMER, guaA, MetaCyc_GHYH_485_MONOMER, MetaCyc_GHYH_487_MONOMER, purQ, purL, MetaCyc_GHYH_526_MONOMER, MetaCyc_GHYH_527_MONOMER, MetaCyc_GHYH_528_MONOMER, rdgB, DKAM_RS04700, MetaCyc_GHYH_758_MONOMER, MetaCyc_GHYH_1005_MONOMER, DKAM_RS03835, DKAM_RS04710, DKAM_RS04725, DKAM_RS04730, DKAM_RS04735, DKAM_RS04750, DKAM_RS04755, MetaCyc_GHYH_601_MONOMER, MetaCyc_GHYH_641_MONOMER, MetaCyc_GHYH_674_MONOMER, MetaCyc_GHYH_1206_MONOMER, MetaCyc_GHYH_1447_MONOMER, DKAM_RS02525, DKAM_RS02535, MetaCyc_GHYH_537_MONOMER, arcC, MetaCyc_GHYH_8_MONOMER, purE, MetaCyc_GHYH_749_MONOMER, MetaCyc_GHYH_811_MONOMER, MetaCyc_GHYH_282_MONOMER, MetaCyc_GHYH_549_MONOMER, MetaCyc_GHYH_533_MONOMER